# Cardiolipin Biosynthesis CL(11:0/a-17:0/i-22:0/i-22:0) (SMP0613391)

Organism: Rattus norvegicus
Category: Metabolite Pathway / Metabolic
Propagated by homology from SMP0186585

## Summary
Cardiolipin (CL) is an important component of the inner mitochondrial membrane where it constitutes about 20% of the total lipid composition. It is essential for the optimal function of numerous enzymes that are involved in mitochondrial energy metabolism (Wikipedia). Cardiolipin biosynthesis occurs mainly in the mitochondria, but there also exists an alternative synthesis route for CDP-diacylglycerol that takes place in the endoplasmic reticulum. This second route may supplement this pathway. All membrane-localized enzymes are coloured dark green in the image. First, dihydroxyacetone phosphate (or glycerone phosphate) from glycolysis is used by the cytosolic enzyme glycerol-3-phosphate dehydrogenase [NAD(+)] to synthesize sn-glycerol 3-phosphate. Second, the mitochondrial outer membrane enzyme glycerol-3-phosphate acyltransferase esterifies an acyl-group to the sn-1 position of sn-glycerol 3-phosphate to form 1-acyl-sn-glycerol 3-phosphate (lysophosphatidic acid or LPA). Third, the enzyme 1-acyl-sn-glycerol-3-phosphate acyltransferase converts LPA into phosphatidic acid (PA or 1,2-diacyl-sn-glycerol 3-phosphate) by esterifying an acyl-group to the sn-2 position of the glycerol backbone. PA is then transferred to the inner mitochondrial membrane to continue cardiolipin synthesis. Fourth, magnesium-dependent phosphatidate cytidylyltransferase catalyzes the conversion of PA into CDP-diacylglycerol. Fifth, CDP-diacylglycerol--glycerol-3-phosphate 3-phosphatidyltransferase synthesizes phosphatidylglycerophosphate (PGP). Sixth, phosphatidylglycerophosphatase and protein-tyrosine phosphatase dephosphorylates PGP to form phosphatidylglycerol (PG). Last, cardiolipin synthase catalyzes the synthesis of cardiolipin by transferring a phosphatidyl group from a second CDP-diacylglycerol to PG. It requires a divalent metal cation cofactor.

## References
PMID 15057822, PMID 22673903, PMID 15489334, PMID 15632090